Pathway: Lysine biosynthesis - Rhodothermus marinus SG0.5JP17-172
KEGG pathway rmg00300
Organism: Rhodothermus marinus SG0.5JP17-172 (Prokaryotes > Bacteria > Rhodothermota > Rhodothermus)
Genes are placed on KEGG's reference pathway by orthology. The organism may not use every step.
Class: Metabolism > Amino acid metabolism

Lysine biosynthesis, succinyl-DAP pathway, aspartate => lysine (module M00016, partly present)
Step 1: L-Aspartate => 4-Phospho-L-aspartate. ATP + L-Aspartate <=> ADP + 4-Phospho-L-aspartate (R00480, EC 2.7.2.4). Catalysed by aspartate kinase: Rhom172_1935; bifunctional aspartokinase / homoserine dehydrogenase 1: Rhom172_0653; bifunctional diaminopimelate decarboxylase / aspartate kinase: Rhom172_1130.
Step 2: 4-Phospho-L-aspartate => L-Aspartate 4-semialdehyde. L-Aspartate 4-semialdehyde + Orthophosphate + NADP+ <=> 4-Phospho-L-aspartate + NADPH + H+ (R02291, EC 1.2.1.11). Catalysed by aspartate-semialdehyde dehydrogenase: Rhom172_1934.
Step 3: L-Aspartate 4-semialdehyde => (2S,4S)-4-Hydroxy-2,3,4,5-tetrahydrodipicolinate. L-Aspartate 4-semialdehyde + Pyruvate <=> (2S,4S)-4-Hydroxy-2,3,4,5-tetrahydrodipicolinate + H2O (R10147, EC 4.3.3.7). Catalysed by 4-hydroxy-tetrahydrodipicolinate synthase: Rhom172_1128.
Step 4: (2S,4S)-4-Hydroxy-2,3,4,5-tetrahydrodipicolinate => 2,3,4,5-Tetrahydrodipicolinate. 2,3,4,5-Tetrahydrodipicolinate + NAD+ + H2O <=> (2S,4S)-4-Hydroxy-2,3,4,5-tetrahydrodipicolinate + NADH + H+ (R04198, EC 1.17.1.8). Catalysed by 4-hydroxy-tetrahydrodipicolinate reductase: Rhom172_1129. Alternatively: 2,3,4,5-Tetrahydrodipicolinate + NADP+ + H2O <=> (2S,4S)-4-Hydroxy-2,3,4,5-tetrahydrodipicolinate + NADPH + H+ (R04199, EC 1.17.1.8). Catalysed by 4-hydroxy-tetrahydrodipicolinate reductase: Rhom172_1129.
Step 5: 2,3,4,5-Tetrahydrodipicolinate => N-Succinyl-2-L-amino-6-oxoheptanedioate. Succinyl-CoA + 2,3,4,5-Tetrahydrodipicolinate + H2O <=> CoA + N-Succinyl-2-L-amino-6-oxoheptanedioate (R04365, EC 2.3.1.117). Catalysed by 2,3,4,5-tetrahydropyridine-2,6-dicarboxylate N-succinyltransferase: Rhom172_1126.
Step 6: N-Succinyl-2-L-amino-6-oxoheptanedioate <=> N-Succinyl-LL-2,6-diaminoheptanedioate. N-Succinyl-LL-2,6-diaminoheptanedioate + 2-Oxoglutarate <=> N-Succinyl-2-L-amino-6-oxoheptanedioate + L-Glutamate (R04475, EC 2.6.1.17). Catalysed by acetylornithine/N-succinyldiaminopimelate aminotransferase: Rhom172_1919.
Step 7: N-Succinyl-LL-2,6-diaminoheptanedioate => LL-2,6-Diaminoheptanedioate. Reaction R02734. No gene is listed for this step.
Step 8: LL-2,6-Diaminoheptanedioate <=> meso-2,6-Diaminoheptanedioate (R02735, EC 5.1.1.7). Catalysed by diaminopimelate epimerase: Rhom172_2127.
Step 9: meso-2,6-Diaminoheptanedioate => L-Lysine. meso-2,6-Diaminoheptanedioate <=> L-Lysine + CO2 (R00451, EC 4.1.1.20). Catalysed by bifunctional diaminopimelate decarboxylase / aspartate kinase: Rhom172_1130.

Further reactions
* LysW-gamma-L-alpha-aminoadipyl 6-phosphate => LysW-gamma-L-alpha-aminoadipate 6-semialdehyde. LysW-gamma-L-alpha-aminoadipyl 6-phosphate + NADPH + H+ <=> LysW-gamma-L-alpha-aminoadipate 6-semialdehyde + NADP+ + Orthophosphate (R09777, EC 1.2.1.103). Catalysed by [amino group carrier protein]-6-phospho-L-2-aminoadipate/5-phospho-L-glutamate reductase: Rhom172_1918.
* meso-2,6-Diaminoheptanedioate => UDP-N-acetylmuramoyl-L-alanyl-gamma-D-glutamyl-meso-2,6-diaminopimelate. ATP + UDP-N-acetylmuramoyl-L-alanyl-D-glutamate + meso-2,6-Diaminoheptanedioate <=> ADP + Orthophosphate + UDP-N-acetylmuramoyl-L-alanyl-gamma-D-glutamyl-meso-2,6-diaminopimelate (R02788, EC 6.3.2.13). Catalysed by UDP-N-acetylmuramoyl-L-alanyl-D-glutamate--2,6-diaminopimelate ligase: Rhom172_2720.
* UDP-N-acetylmuramoyl-L-alanyl-gamma-D-glutamyl-meso-2,6-diaminopimelate => UDP-N-acetylmuramoyl-L-alanyl-D-glutamyl-6-carboxy-L-lysyl-D-alanyl-D-alanine. ATP + UDP-N-acetylmuramoyl-L-alanyl-gamma-D-glutamyl-meso-2,6-diaminopimelate + D-Alanyl-D-alanine <=> ADP + Orthophosphate + UDP-N-acetylmuramoyl-L-alanyl-D-glutamyl-6-carboxy-L-lysyl-D-alanyl-D-alanine (R04617, EC 6.3.2.10). Catalysed by UDP-N-acetylmuramoyl-tripeptide--D-alanyl-D-alanine ligase: Rhom172_2491.
* L-Homoserine <=> L-Aspartate 4-semialdehyde. L-Homoserine + NAD+ <=> L-Aspartate 4-semialdehyde + NADH + H+ (R01773, EC 1.1.1.3). Catalysed by bifunctional aspartokinase / homoserine dehydrogenase 1: Rhom172_0653.
* L-Homoserine <=> L-Aspartate 4-semialdehyde. L-Homoserine + NADP+ <=> L-Aspartate 4-semialdehyde + NADPH + H+ (R01775, EC 1.1.1.3). Catalysed by bifunctional aspartokinase / homoserine dehydrogenase 1: Rhom172_0653.
